Cardiolipin Biosynthesis CL(8:0/i-17:0/i-19:0/i-22:0) (SMP0519709)

Organism: Mus musculus
Category: Metabolite Pathway / Metabolic

Summary:
Cardiolipin (CL) is an important component of the inner mitochondrial membrane where it constitutes about 20% of the total lipid composition. It is essential for the optimal function of numerous enzymes that are involved in mitochondrial energy metabolism (Wikipedia). Cardiolipin biosynthesis occurs mainly in the mitochondria, but there also exists an alternative synthesis route for CDP-diacylglycerol that takes place in the endoplasmic reticulum. This second route may supplement this pathway. All membrane-localized enzymes are coloured dark green in the image. First, dihydroxyacetone phosphate (or glycerone phosphate) from glycolysis is used by the cytosolic enzyme glycerol-3-phosphate dehydrogenase [NAD(+)] to synthesize sn-glycerol 3-phosphate. Second, the mitochondrial outer membrane enzyme glycerol-3-phosphate acyltransferase esterifies an acyl-group to the sn-1 position of sn-glycerol 3-phosphate to form 1-acyl-sn-glycerol 3-phosphate (lysophosphatidic acid or LPA). Third, the enzyme 1-acyl-sn-glycerol-3-phosphate acyltransferase converts LPA into phosphatidic acid (PA or 1,2-diacyl-sn-glycerol 3-phosphate) by esterifying an acyl-group to the sn-2 position of the glycerol backbone. PA is then transferred to the inner mitochondrial membrane to continue cardiolipin synthesis. Fourth, magnesium-dependent phosphatidate cytidylyltransferase catalyzes the conversion of PA into CDP-diacylglycerol. Fifth, CDP-diacylglycerol--glycerol-3-phosphate 3-phosphatidyltransferase synthesizes phosphatidylglycerophosphate (PGP). Sixth, phosphatidylglycerophosphatase and protein-tyrosine phosphatase dephosphorylates PGP to form phosphatidylglycerol (PG). Last, cardiolipin synthase catalyzes the synthesis of cardiolipin by transferring a phosphatidyl group from a second CDP-diacylglycerol to PG. It requires a divalent metal cation cofactor.

Reactions among these elements:
1. Dihydroxyacetone phosphate + NADH => Glycerol 3-phosphate + NAD; catalyst: Glycerol-3-phosphate dehydrogenase [NAD(+)], cytoplasmic (Gpd1)
2. Octanoyl-CoA + Glycerol 3-phosphate => Coenzyme A + LysoPA(8:0/0:0); catalyst: Glycerol-3-phosphate acyltransferase (Gpam)
3. LysoPA(8:0/0:0) + Isoheptadecanoyl-CoA => Coenzyme A + PA(8:0/i-17:0); catalyst: 1-Acyl-sn-glycerol-3-phosphate acyltransferase epsilon

Proteins:
Glycerol-3-phosphate dehydrogenase [NAD(+)], cytoplasmic (Gpd1, P13707); Glycerol-3-phosphate dehydrogenase [NAD(+)], cytoplasmic (Gpd1, Q5DTS5); 1-Acyl-sn-glycerol-3-phosphate acyltransferase epsilon (Agpat5, Q9D1E8); 1-acyl-sn-glycerol-3-phosphate acyltransferase epsilon (Agpat5, Q8CGN6); Phosphatidate cytidylyltransferase 2 (Cds2, Q99L43); Phosphatidate cytidylyltransferase 2 (Cds2, Q6NSU1); CDP-diacylglycerol--glycerol-3-phosphate 3-phosphatidyltransferase, mitochondrial (Pgs1, Q8BHF7); CDP-diacylglycerol--glycerol-3-phosphate 3-phosphatidyltransferase, mitochondrial (Pgs1, Q8R4R7); Phosphatidylglycerophosphatase and protein-tyrosine phosphatase 1 (Ptpmt1, Q66GT5); Phosphatidylglycerophosphatase and protein-tyrosine phosphatase 1 (Ptpmt1, Q9D622); Glycerol-3-phosphate acyltransferase; Cardiolipin synthase

Genes in the diagram:
Gpam, Crls1

Metabolites:
CDP-DG(i-19:0/i-22:0); Coenzyme A; Cytidine monophosphate; Cytidine triphosphate; Dihydroxyacetone phosphate; Glycerol 3-phosphate; Hydrogen Ion; Isoheptadecanoyl-CoA; LysoPA(8:0/0:0); NAD; NADH; Octanoyl-CoA; PA(8:0/i-17:0); PG(16:0/16:0); Phosphate; Pyrophosphate; Water

References:
PMID 3027100, PMID 3755721, PMID 3015943, PMID 1721057, PMID 16682971, PMID 16141072